(S)-lactate fermentation to propanoate, acetate and hydrogen in an organism or community that the file does not name
Subsystem of E_rectale_ATCC33656 (cumbof/muODE), a genome-scale metabolic model of an organism or community that the file does not name. It holds 8 reactions and 7 genes.

- ATP + Acetate <-> ADP + Acetylphosphate in the cytosol. ATP:acetate phosphotransferase (EC 2.7.2.1), encoded by NC_012781_1_1303.
- Phosphate + Acetyl-CoA <-> CoA + Acetylphosphate in the cytosol. acetyl-CoA:phosphate acetyltransferase (EC 2.3.1.8), encoded by NC_012781_1_1255.
- NAD + L-Lactate <-> H+ + Pyruvate + NADH in the cytosol. (S)-Lactate:NAD+ oxidoreductase (EC 1.1.1.27), encoded by NC_012781_1_2062.
- Pyruvate + CoA -> Acetyl-CoA + Formate in the cytosol. Acetyl-CoA:formate C-acetyltransferase (EC 2.3.1.54), encoded by NC_012781_1_409.
- ATP + Propionate <-> ADP + Propionyl phosphate in the cytosol. ATP:propanoate phosphotransferase (EC 2.7.2.15, 2.7.2.1), encoded by NC_012781_1_1303.
- NAD + 3-Mercaptolactate <-> H+ + NADH + Mercaptopyruvate in the cytosol. 3-Mercaptolactate:NAD+ oxidoreductase (EC 1.1.1.27), encoded by NC_012781_1_2062.
- CoA + 2-Oxobutyrate -> Formate + Propionyl-CoA in the cytosol. propanoyl-CoA:formate C-propanoyltransferase (EC 2.3.1.-, 2.3.1.54), encoded by NC_012781_1_409.
- H+ + L-methylmalonyl-CoA -> CO2 + Propionyl-CoA in the cytosol. methylmalonyl-CoA carboxy-lyase (EC 4.1.1.9), encoded by (NC_012781_1_1414 and NC_012781_1_1417) or NC_012781_1_2786.